bin13_IDBA_re-assembly_contigs.fa_assembly.RAST.mdl (vicru93/Community-scale-metabolic-modelling-in-AD): Exchange and demand reactions
Organism: an organism or community that the file does not name
75 reactions.

Boundary reactions, extracellular space, both ways: GMP; Thiamin; CoA; Deoxyuridine; Mg; CO2; L-Glutamate; Hg2+; H2S; L-Tryptophan; Pb; Deoxyadenosine; Sulfite; Formate; Deoxycytidine; L-Proline; Folate; Deoxyguanosine; Enterobactin; Mn2+; Gly-Cys; Chorismate; Pyruvate; Ethanol; Riboflavin; Adenosine; Deoxyinosine; Oxalate; H2S2O3; chromate; Uridine; Sulfate; Vitamin B12; Cd2+; Methanol; H2; AMP; Tetrathionate; fe3; Cl-; Calomide; Cbl; Maltose; H+; L-Aspartate; Na+; Thymidine; Glucuronate; O2; Inosine; Zn2+; Co2+; Acetate; Acetoacetate; K+; tungstate; D-Lactate; 4-Hydroxybenzoate; Cytidine; Cu2+; 5-Methylthio-D-ribose; Ca2+; (R)-1,2-Propanediol; Xylose; L-Tyrosine; H2O; NH3; Butyrate; Fe2+; Acetaldehyde; Phosphate; Fe-enterochlin; D-Galacturonate.

Boundary reactions, cytosol, leaves the system: glycogen(n-1); Biomass.